cleanWorkspace (franciscozorrilla/Chalmers-iGEM2018): Folate Metabolism
Organism: an organism or community that the file does not name
5 reactions.

1. formyltetrahydrofolate deformylase (FTHFD), EC 3.5.1.10
   10-Formyltetrahydrofolate + water -> Formate + 5,6,7,8-Tetrahydrofolate  (system)

2. Glycine Cleavage System (GLYCL), EC 1.4.4.2, 1.8.1.4, 2.1.2.10
   Glycine + Nicotinamide adenine dinucleotide + 5,6,7,8-Tetrahydrofolate -> carbon dioxide + 5,10-Methylenetetrahydrofolate + Nicotinamide adenine dinucleotide - reduced + Ammonium  (system)

3. methylenetetrahydrofolate dehydrogenase (NADP) (MTHFD), EC 1.5.1.5
   5,10-Methenyltetrahydrofolate + Nicotinamide adenine dinucleotide phosphate - reduced <-> 5,10-Methylenetetrahydrofolate + Nicotinamide adenine dinucleotide phosphate  (system)

4. 5,10-methylenetetrahydrofolate reductase (NADH) (MTHFR2), EC 1.5.1.20
   5,10-Methylenetetrahydrofolate + Nicotinamide adenine dinucleotide - reduced -> 5-Methyltetrahydrofolate + Nicotinamide adenine dinucleotide  (system)

5. methenyltetrahydrofolate cyclohydrolase (MTHFC), EC 1.5.1.15, 3.5.4.9
   10-Formyltetrahydrofolate <-> water + 5,10-Methenyltetrahydrofolate  (system)